CoA synthesis in Streptococcus mutans TCI 234
Subsystem of AGORA2 Streptococcus mutans TCI 234, a genome-scale metabolic model of Streptococcus mutans TCI 234, version 2.01. It holds 11 reactions and 12 genes.

1. acyl-carrier protein synthase, EC 2.7.8.7
   apoprotein + Coenzyme A → acyl carrier protein + proton + adenosine 3,5-bismonophosphate(4-)  (cytosol)
   Genes: KAI_RS0107950
   MetaNetX MNXR81542

2. Pantothenate Kinase, EC 2.7.1.33
   ATP + (R)-Pantothenate → D-4-Phosphopantothenate + ADP + proton  (cytosol)
   Genes: KAI_RS0104950 or KAI_RS0104950
   Rhea 16376; KEGG R03018; MetaNetX MNXR103050

3. Phosphopantothenate-Cysteine Ligase, EC 6.3.2.-, 6.3.2.5
   D-4-Phosphopantothenate + ATP + L-cysteine → N-((R)-4-Phosphopantothenoyl)-L-cysteine + AMP + proton + Diphosphate  (cytosol)
   Genes: KAI_RS0104705
   Rhea 25159; KEGG R04230; MetaNetX MNXR103120

4. Phosphopantothenoylcysteine Decarboxylase, EC 4.1.1.36
   N-((R)-4-Phosphopantothenoyl)-L-cysteine + proton → Carbon dioxide + Pantetheine 4-phosphate  (cytosol)
   Genes: KAI_RS0104705 and (KAI_RS0104710 or coaC)
   Rhea 16796; KEGG R03269; MetaNetX MNXR103098

5. Phosphopantetheine Adenylyltransferase (Ec 2.7.7.3)
   ATP + proton + Pantetheine 4-phosphate → Dephospho-CoA + Diphosphate  (cytosol)
   Genes: KAI_RS0102285
   MetaNetX MNXR4514

6. Dephospho Coenzyme A Kinase, EC 2.7.1.24
   ATP + Dephospho-CoA → ADP + Coenzyme A + proton  (cytosol)
   Genes: KAI_RS0107030 or WP_019315432.1
   Rhea 18248; KEGG R00130; MetaNetX MNXR97762

7. ATP:Pantothenate 4-Phosphotransferase, EC 2.7.1.33
   ATP + pantetheine ⇌ ADP + proton + Pantetheine 4-phosphate  (cytosol)
   Genes: KAI_RS0104950
   MetaNetX MNXR5843

8. (R)-4-Phosphopantothenate:L-Cysteine Ligase Ec:6.3.2.5
   D-4-Phosphopantothenate + CTP + L-cysteine → N-((R)-4-Phosphopantothenoyl)-L-cysteine + CMP + proton + Diphosphate  (cytosol)
   Genes: KAI_RS0104705
   MetaNetX MNXR4400

9. 2 dehydropantoate formaldehyde lyase 3 methyl 2 oxobutanoate forming
   2-Dehydropantoate ⇌ 3-methyl-2-oxobutanoate + formaldehyde  (cytosol)
   Genes: KAI_RS0100215
   MetaNetX MNXR7147

10. 3-methyl-2-oxobutanoate hydroxymethyltransferase, EC 2.1.2.11
   3-methyl-2-oxobutanoate + Water + 5,10-Methylenetetrahydrofolate → 2-Dehydropantoate + 5,6,7,8-Tetrahydrofolate  (cytosol)
   Genes: KAI_RS0100215
   MetaNetX MNXR3626

11. 2 dehydropantoate 2 reductase, EC 1.1.1.169
   2-Dehydropantoate + proton + Nicotinamide adenine dinucleotide phosphate - reduced ⇌ Nicotinamide adenine dinucleotide phosphate + (R)-Pantoate  (cytosol)
   Genes: (ilvC or KAI_RS0100965) or WP_019317611.1 or WP_019317611.1
   MetaNetX MNXR1788